One subsystem of AGORA2 Roseburia nov ERR171282, a genome-scale metabolic model of Roseburia nov ERR171282, version 2.01: 7 reactions and 5 genes.

1. DCMP Deaminase, EC 3.5.4.12
   dCMP + Water + proton <=> dUMP + Ammonium  (cytosol)
   Genes: ERR171282.contigs.RAST.CDS.1383

2. Deoxycytidine Deaminase, EC 3.5.4.5
   Deoxycytidine + Water + proton => Deoxyuridine + Ammonium  (cytosol)
   Genes: ERR171282.contigs.RAST.CDS.2697

3. DUTP Diphosphatase, EC 3.6.1.-, 3.6.1.23, 3.6.1.9
   dUTP + Water => dUMP + proton + Diphosphate  (cytosol)
   Genes: ERR171282.contigs.RAST.CDS.2763

4. P1,P4-Bis(5-nucleosyl)-tetraphosphate nucleotidohydrolase, EC 3.6.1.17
   Water + P1,P4-Bis(5-uridyl) tetraphosphate; UppppU <=> 2 proton + UMP + UTP  (cytosol)
   Genes: ERR171282.contigs.RAST.CDS.658

5. Cytidine Deaminase, EC 3.5.4.5
   Cytidine + Water + proton => Ammonium + Uridine  (cytosol)
   Genes: ERR171282.contigs.RAST.CDS.2697

6. Pyrimidine-Nucleoside Phosphorylase (Uracil), EC 2.4.2.2, 2.4.2.3
   hydrogenphosphate + Uridine <=> alpha-D-Ribose 1-phosphate + uracil  (cytosol)
   Genes: ERR171282.contigs.RAST.CDS.2655

7. pyrimidine nucleoside phosphorylase cytosine, EC 2.4.2.2
   cytosine + alpha-D-Ribose 1-phosphate <=> Cytidine + hydrogenphosphate  (cytosol)
   Genes: ERR171282.contigs.RAST.CDS.2655

Genes: ERR171282.contigs.RAST.CDS.2697, ERR171282.contigs.RAST.CDS.1383, ERR171282.contigs.RAST.CDS.2763, ERR171282.contigs.RAST.CDS.2655, ERR171282.contigs.RAST.CDS.658

Subsystem: Pyrimidine catabolism